1507806.50 (emmamglass/Bacterial_Pathogens_GENRE_Database): Peptidoglycan biosynthesis
Organism: Campylobacter fetus subsp. testudinum
7 reactions and 10 genes.
The model file names no subsystems; reactions are grouped by the subsystem or pathway that their identifiers have in BiGG, VMH, KEGG or MetaCyc, so a group may be only a fragment of its pathway.
The model names genes by KEGG entries, such as amt:Amet_0335. These are probably homologs, not this organism's own genes.

reaction | equation | compartment | EC | gene rule | PMID
rxn06718_c: [Poly-N-Acetyl-D-Glucosaminyl-(1->4)-(N-Acetyl-D-Muramoylpentapeptide)]-Diphosphoundecaprenol:[N-Acetyl-D-Glucosaminyl-(1->4)-N-Acetyl-D-Muramoylpentapeptide]-Diphosphoundecaprenol Polysaccharidetransferase | Bactoprenyl diphosphate -> Undecaprenyl-diphospho-N-acetylmuramoyl--N-acetylglucosamine-L-ala-D-glu-meso-2-6-diaminopimeloyl-D-ala-D-ala | cytosol | 2.4.1.129 | amt:Amet_0335 or cpy:Cphy_1337 or clb:Clo1100_0736 or nmv:NITMOv2_4097 | -
rxn03408_c: Udp-N-Acetyl-D-Glucosamine:Undecaprenyl-Diphospho-N-Acetylmuramoyl-L-Alanyl-Gamma-D-Glutamyl-Meso-2,6-Diaminopimeloyl-D-Alanyl-D-Alanine 4-Beta-N-Acetylglucosaminlytransferase | Undecaprenyl-diphospho-N-acetylmuramoyl-L-alanyl-D-glutamyl-meso-2-6-diaminopimeloyl-D-alanyl-D-alanine + UDP-N-acetylglucosamine <-> Undecaprenyl-diphospho-N-acetylmuramoyl--N-acetylglucosamine-L-ala-D-glu-meso-2-6-diaminopimeloyl-D-ala-D-ala + UDP | cytosol | 2.4.1.227 | camp:CFT03427_0842 | -
rxn03140_c: Udp-N-Acetylmuramoyl-L-Alanyl-D-Glutamyl-L-Lysine:Alanyl-D-Alanine Ligase (Adp-Forming) | UDP-N-acetylmuramoyl-L-alanyl-D-glutamyl-L-lysine + ATP + Ala-Ala <-> UDP-N-acetylmuramoyl-L-alanyl-D-glutamyl-L-lysyl-D-alanyl-D-alanine + ADP + Phosphate + H+ | cytosol | 6.3.2.10 | hmo:HM1_1592 or net:Neut_0907 or camp:CFT03427_0805 | -
rxn03901_c: Undecaprenyl-diphosphate phosphohydrolase | Bactoprenyl diphosphate + H2O -> Phosphate + 2 H+ + Undecaprenylphosphate | cytosol | 3.6.1.27 | camp:CFT03427_1212 | -
rxn03903_c: Udpmurac(Oyl-L-Ala-D-Gamma-Glu-L-Lys-D-Ala-D-Ala):Undecaprenyl-Phosphate Phospho-N-Acetylmuramoyl-Pentapeptide-Transferase | Undecaprenylphosphate + UDPMurAc(oyl-L-Ala-D-gamma-Glu-L-Lys-D-Ala-D-Ala) <-> MurAc(oyl-L-Ala-D-gamma-Glu-L-Lys-D-Ala-D-Ala)-diphospho- undecaprenol + UMP | cytosol | 2.7.8.13 | camp:CFT03427_1323 | -
rxn03904_c: Udp-N-Acetylmuramoyl-L-Alanyl-Gamma-D-Glutamyl-Meso-2,6-Diaminopimeloyl-D-Alanyl-D-Alanine:Undecaprenyl-Phosphate Phospho-N-Acetylmuramoyl-Pentapeptide-Transferase | Undecaprenylphosphate + UDP-N-acetylmuramoyl-L-alanyl-D-glutamyl-6-carboxy-L-lysyl-D-alanyl- D-alanine <-> Undecaprenyl-diphospho-N-acetylmuramoyl-L-alanyl-D-glutamyl-meso-2-6-diaminopimeloyl-D-alanyl-D-alanine + UMP | cytosol | 2.7.8.13 | camp:CFT03427_1323 | -
rxn03933_c: Udp-N-Acetyl-D-Glucosamine:N-Acetyl-Alpha-D-Muramyl(Oyl-L-Ala-Gamma-D-Glu-L-Lys-D-Ala-D-Ala)-Diphosphoundecaprenol 4-Beta-N-Acetylglucosaminlytransferase | UDP-N-acetylglucosamine + MurAc(oyl-L-Ala-D-gamma-Glu-L-Lys-D-Ala-D-Ala)-diphospho- undecaprenol <-> Undecaprenyl-diphospho-N-acetylmuramoyl-(N-acetylglucosamine)-L-alanyl-gamma-D-glutamyl-L-lysyl-D-alanyl-D-alanine + UDP | cytosol | 2.4.1.227 | camp:CFT03427_0842 | -

Genes: amt:Amet_0335, cpy:Cphy_1337, clb:Clo1100_0736, nmv:NITMOv2_4097, hmo:HM1_1592, net:Neut_0907, camp:CFT03427_0805, camp:CFT03427_1323, camp:CFT03427_1212, camp:CFT03427_0842